One subsystem of F_prausnitzii_A2165 (cumbof/muODE), a genome-scale metabolic model of an organism or community that the file does not name: 114 reactions and 8 genes.

1. Butanoate:CoA ligase (AMP-forming), EC 6.2.1.2, 6.2.1.3
   ATP + CoA + Butyrate -> PPi + H+ + AMP + Butyryl-CoA  (cytosol)
   Genes: CP022479_1_2324

2. Palmitate:CoA ligase (AMP-forming), EC 6.2.1.2, 6.2.1.3
   ATP + CoA + Palmitate -> PPi + H+ + AMP + Palmitoyl-CoA  (cytosol)
   Genes: CP022479_1_2324

3. FACOAL140(ISO), EC 6.2.1.2, 6.2.1.3
   ATP + CoA + fa1 -> PPi + AMP + fa1coa  (cytosol)
   Genes: CP022479_1_2324

4. FACOAL150(anteiso), EC 6.2.1.2, 6.2.1.3
   ATP + CoA + fa4 -> PPi + AMP + fa4coa  (cytosol)
   Genes: CP022479_1_2324

5. FACOAL150(ISO), EC 6.2.1.2, 6.2.1.3
   ATP + CoA + fa3 -> PPi + AMP + fa3coa  (cytosol)
   Genes: CP022479_1_2324

6. FACOAL160(ISO), EC 6.2.1.2, 6.2.1.3
   ATP + CoA + fa6 -> PPi + AMP + fa6coa  (cytosol)
   Genes: CP022479_1_2324

7. FACOAL170(anteiso), EC 6.2.1.2, 6.2.1.3
   ATP + CoA + fa12 -> PPi + AMP + fa12coa  (cytosol)
   Genes: CP022479_1_2324

8. FACOAL170(ISO), EC 6.2.1.2, 6.2.1.3
   ATP + CoA + fa11 -> PPi + AMP + fa11coa  (cytosol)
   Genes: CP022479_1_2324

9. Dodecanoyl-[acyl-carrier protein]:malonyl-CoA C-acyltransferase(decarboxylating, oxoacyl- and enoyl-reducing), EC 1.3.1.9
   H+ + NADH + (2E)-Dodecenoyl-[acp] -> NAD + Dodecanoyl-ACP  (cytosol)
   Genes: CP022479_1_2161 or CP022479_1_2350

10. dodecanoyl-[acyl-carrier-protein]:malonyl-[acyl-carrier-protein] C-acyltransferase (decarboxylating), EC 2.3.1.179, 2.3.1.41
   H+ + Dodecanoyl-ACP + Malonyl-acyl-carrierprotein- -> CO2 + 3-oxotetradecanoyl-acp + ACP  (cytosol)
   Genes: CP022479_1_2160 or CP022479_1_2165 or CP022479_1_2350

11. (3R)-3-Hydroxytetradecanoyl-[acyl-carrier-protein]:NADP+ oxidoreductase, EC 2.3.1.85, 2.3.1.86
   NADP + HMA <-> H+ + NADPH + 3-oxotetradecanoyl-acp  (cytosol)
   Genes: CP022479_1_2350

12. Dodecanoyl-[acyl-carrier-protein] hydrolase, EC 3.1.2.21
   H2O + Dodecanoyl-ACP -> H+ + ACP + ddca  (cytosol)
   Genes: CP022479_1_1044 or CP022479_1_1084 or CP022479_1_402

13. acyl-coenzyme A ligase, EC 6.2.1.2, 6.2.1.3
   ATP + CoA + ddca -> PPi + H+ + AMP + Lauroyl-CoA  (cytosol)
   Genes: CP022479_1_2324

14. (3R)-3-Hydroxybutanoyl-[acyl-carrier-protein] hydro-lyase, EC 4.2.1.59
   (R)-3-Hydroxybutanoyl-[acyl-carrier protein] -> H2O + But-2-enoyl-[acyl-carrier protein]  (cytosol)

15. Butyryl-[acyl-carrier protein]:malonyl-CoA C-acyltransferase(decarboxylating, oxoacyl- and enoyl-reducing), EC 1.3.1.9
   H+ + NADH + But-2-enoyl-[acyl-carrier protein] -> NAD + Butyryl-ACP  (cytosol)
   Genes: CP022479_1_2161 or CP022479_1_2350

16. butyryl-[acyl-carrier protein]:malonyl-[acyl-carrier-protein] C-acyltransferase (decarboxylating), EC 2.3.1.179, 2.3.1.41
   H+ + Butyryl-ACP + Malonyl-acyl-carrierprotein- -> CO2 + 3-Oxohexanoyl-[acp] + ACP  (cytosol)
   Genes: CP022479_1_2160 or CP022479_1_2165 or CP022479_1_2350

17. (3R)-3-Hydroxyhexanoyl-[acyl-carrier-protein]:NADP+ oxidoreductase, EC 2.3.1.85, 2.3.1.86
   NADP + D-3-Hydroxyhexanoyl-[acp] <-> H+ + NADPH + 3-Oxohexanoyl-[acp]  (cytosol)
   Genes: CP022479_1_2350

18. 3-hydroxyacyl-[acyl-carrier-protein] dehydratase (n-C4:0), EC 4.2.1.59
   (R)-3-Hydroxyacyl-[acyl-carrier protein] <-> H2O + But-2-enoyl-[acyl-carrier protein]  (cytosol)

19. (3R)-3-Hydroxybutanoyl-[acyl-carrier-protein] hydro-lyase, EC 2.3.1.85, 2.3.1.86
   D-3-Hydroxyhexanoyl-[acp] <-> H2O + (2E)-Hexenoyl-[acp]  (cytosol)
   Genes: CP022479_1_2350

20. Hexanoyl-[acyl-carrier protein]:malonyl-CoA C-acyltransferase(decarboxylating, oxoacyl- and enoyl-reducing), EC 1.3.1.9
   H+ + NADH + (2E)-Hexenoyl-[acp] -> NAD + Hexanoyl-ACP  (cytosol)
   Genes: CP022479_1_2161 or CP022479_1_2350

21. hexanoyl-[acyl-carrier protein]:malonyl-[acyl-carrier-protein] C-acyltransferase (decarboxylating), EC 2.3.1.179, 2.3.1.41
   H+ + Hexanoyl-ACP + Malonyl-acyl-carrierprotein- -> CO2 + 3-oxooctanoyl-acp + ACP  (cytosol)
   Genes: CP022479_1_2160 or CP022479_1_2165 or CP022479_1_2350

22. (3R)-3-Hydroxyoctanoyl-[acyl-carrier-protein]:NADP+ oxidoreductase, EC 2.3.1.85, 2.3.1.86
   NADP + (R)-3-Hydroxyoctanoyl-[acyl-carrier protein] <-> H+ + NADPH + 3-oxooctanoyl-acp  (cytosol)
   Genes: CP022479_1_2350

23. (3R)-3-Hydroxypalmitoyl-[acyl-carrier-protein] hydro-lyase, EC 2.3.1.85, 2.3.1.86
   R-3-hydroxypalmitoyl-acyl-carrierprotein- <-> H2O + (2E)-Hexadecenoyl-[acp]  (cytosol)
   Genes: CP022479_1_2350

24. Hexadecanoyl-[acyl-carrier protein]:malonyl-CoA C-acyltransferase(decarboxylating, oxoacyl- and enoyl-reducing), EC 1.3.1.9
   H+ + NADH + (2E)-Hexadecenoyl-[acp] -> NAD + hexadecanoyl-acp  (cytosol)
   Genes: CP022479_1_2161 or CP022479_1_2350

25. trans hexadecenoyl-[acp] reductase, EC 1.3.1.9
   H+ + NADH + (2E)-Hexadecenoyl-[acp] -> NAD + Palmitoyl-ACP  (cytosol)
   Genes: CP022479_1_2161

26. 3-oxoacyl-[acyl-carrier-protein] synthase (n-C18:0), EC 2.3.1.179, 2.3.1.41
   H+ + Malonyl-acyl-carrierprotein- + Palmitoyl-ACP -> CO2 + ACP + 3-Oxooctadecanoyl-[acyl-carrier protein]  (cytosol)
   Genes: CP022479_1_2165

27. 3-oxoacyl-[acyl-carrier-protein] reductase (n-C18:0), EC 1.1.1.100
   H+ + NADPH + 3-Oxooctadecanoyl-[acyl-carrier protein] <-> NADP + R-3-Hydroxyoctadecanoyl-acyl-carrierprotein-  (cytosol)

28. 3-hydroxyacyl-[acyl-carrier-protein] dehydratase (n-C18:0), EC 4.2.1.59
   R-3-Hydroxyoctadecanoyl-acyl-carrierprotein- -> H2O + trans-octadec-2-enoyl-[acyl-carrier protein]  (cytosol)

29. (3R)-3-Hydroxybutanoyl-[acyl-carrier-protein] hydro-lyase, EC 2.3.1.85, 2.3.1.86
   (R)-3-Hydroxyoctanoyl-[acyl-carrier protein] -> H2O + (2E)-Octenoyl-[acp]  (cytosol)
   Genes: CP022479_1_2350

30. Octanoyl-[acyl-carrier protein]:malonyl-CoA C-acyltransferase(decarboxylating, oxoacyl- and enoyl-reducing), EC 1.3.1.9
   H+ + NADH + (2E)-Octenoyl-[acp] -> NAD + Octanoyl-ACP  (cytosol)
   Genes: CP022479_1_2161 or CP022479_1_2350

31. Octanoyl-[acyl-carrier protein]:malonyl-[acyl-carrier-protein] C-acyltransferase (decarboxylating), EC 2.3.1.179, 2.3.1.41
   H+ + Octanoyl-ACP + Malonyl-acyl-carrierprotein- -> CO2 + 3-oxodecanoyl-acp + ACP  (cytosol)
   Genes: CP022479_1_2160 or CP022479_1_2165 or CP022479_1_2350

32. (3R)-3-Hydroxydecanoyl-[acyl-carrier-protein]:NADP+ oxidoreductase, EC 2.3.1.85, 2.3.1.86
   H+ + NADPH + 3-oxodecanoyl-acp -> NADP + (R)-3-Hydroxydecanoyl-[acyl-carrier protein]  (cytosol)
   Genes: CP022479_1_2350

33. (3R)-3-Hydroxybutanoyl-[acyl-carrier-protein] hydro-lyase, EC 2.3.1.85, 2.3.1.86
   (R)-3-Hydroxydecanoyl-[acyl-carrier protein] <-> H2O + (2E)-Decenoyl-[acp]  (cytosol)
   Genes: CP022479_1_2350

34. Decanoyl-[acyl-carrier protein]:malonyl-CoA C-acyltransferase(decarboxylating, oxoacyl- and enoyl-reducing), EC 1.3.1.9
   H+ + NADH + (2E)-Decenoyl-[acp] -> NAD + Decanoyl-ACP  (cytosol)
   Genes: CP022479_1_2161 or CP022479_1_2350

35. Decanoyl-[acyl-carrier protein]:malonyl-[acyl-carrier-protein] C-acyltransferase (decarboxylating), EC 2.3.1.179, 2.3.1.41
   H+ + Decanoyl-ACP + Malonyl-acyl-carrierprotein- -> CO2 + 3-oxododecanoyl-acp + ACP  (cytosol)
   Genes: CP022479_1_2160 or CP022479_1_2165 or CP022479_1_2350

36. (3R)-3-Hydroxydodecanoyl-[acyl-carrier-protein]:NADP+ oxidoreductase, EC 2.3.1.85, 2.3.1.86
   NADP + D-3-Hydroxydodecanoyl-[acp] <-> H+ + NADPH + 3-oxododecanoyl-acp  (cytosol)
   Genes: CP022479_1_2350

37. fatty-acyl-ACP hydrolase, EC 3.1.2.14
   H2O + Decanoyl-ACP -> H+ + ACP + Decanoate  (cytosol)

38. fatty-acid--CoA ligase (decanoate), peroxisomal, EC 6.2.1.2, 6.2.1.3
   ATP + CoA + Decanoate -> PPi + H+ + AMP + Decanoyl-CoA  (cytosol)
   Genes: CP022479_1_2324

39. fatty-acyl-ACP hydrolase, EC 3.1.2.14
   H2O + Octanoyl-ACP -> H+ + ACP + octanoate  (cytosol)

40. octanoyl-CoA ligase, EC 6.2.1.2, 6.2.1.3
   ATP + CoA + octanoate -> PPi + H+ + AMP + Octanoyl-CoA  (cytosol)
   Genes: CP022479_1_2324

41. (3R)-3-Hydroxypalmitoyl-[acyl-carrier-protein] hydro-lyase, EC 2.3.1.85, 2.3.1.86
   HMA <-> H2O + (2E)-Tetradecenoyl-[acp]  (cytosol)
   Genes: CP022479_1_2350

42. Tetradecanoyl-[acyl-carrier protein]:malonyl-CoA C-acyltransferase(decarboxylating, oxoacyl- and enoyl-reducing), EC 1.3.1.9
   H+ + NADH + (2E)-Tetradecenoyl-[acp] -> NAD + Myristoyl-ACP  (cytosol)
   Genes: CP022479_1_2161 or CP022479_1_2350

43. Tetradecanoyl-[acyl-carrier protein]:malonyl-[acyl-carrier-protein] C-acyltransferase (decarboxylating), EC 2.3.1.179, 2.3.1.41
   H+ + Myristoyl-ACP + Malonyl-acyl-carrierprotein- -> CO2 + 3-oxohexadecanoyl-acp + ACP  (cytosol)
   Genes: CP022479_1_2160 or CP022479_1_2165 or CP022479_1_2350

44. (3R)-3-Hydroxypalmitoyl-[acyl-carrier-protein]:NADP+ oxidoreductase, EC 2.3.1.85, 2.3.1.86
   NADP + R-3-hydroxypalmitoyl-acyl-carrierprotein- <-> H+ + NADPH + 3-oxohexadecanoyl-acp  (cytosol)
   Genes: CP022479_1_2350

45. fatty-acyl-ACP hydrolase, EC 3.1.2.14
   H2O + Myristoyl-ACP -> H+ + ACP + Myristic acid  (cytosol)

46. acyl-coenzyme A ligase, EC 6.2.1.2, 6.2.1.3
   ATP + CoA + Myristic acid -> PPi + H+ + AMP + Myristoyl-CoA  (cytosol)
   Genes: CP022479_1_2324

47. (3R)-3-Hydroxybutanoyl-[acyl-carrier protein]:NADP+ oxidoreductase, EC 2.3.1.85, 2.3.1.86
   NADP + (R)-3-Hydroxybutanoyl-[acyl-carrier protein] <-> H+ + NADPH + Acetoacetyl-ACP  (cytosol)
   Genes: CP022479_1_2350

48. Acyl-[acyl-carrier-protein]:malonyl-[acyl-carrier-protein] C-acyltransferase (decarboxylating), EC 2.3.1.179, 2.3.1.41
   H+ + Malonyl-acyl-carrierprotein- + Acetyl-ACP -> CO2 + Acetoacetyl-ACP + ACP  (cytosol)
   Genes: CP022479_1_2160 or CP022479_1_2165 or CP022479_1_2350

49. 4-methyl-3-oxo-hexanoyl-ACP:NADP+ oxidoreductase, EC 1.1.1.100
   H+ + NADPH + 4-methyl-3-oxo-hexanoyl-ACP <-> NADP + 4-methyl-3-hydroxy-hexanoyl-ACP  (cytosol)

50. 6-methyl-3-oxo-octanoyl-ACP:NADP+ oxidoreductase, EC 1.1.1.100
   H+ + NADPH + 6-methyl-3-oxo-octanoyl-ACP <-> NADP + 6-methyl-3-hydroxy-octanoyl-ACP  (cytosol)

51. 8-methyl-3-oxo-decanoyl-ACP:NADP+ oxidoreductase, EC 1.1.1.100
   H+ + NADPH + 8-methyl-3-oxo-decanoyl-ACP <-> NADP + 8-methyl-3-hydroxy-decanoyl-ACP  (cytosol)

52. 10-methyl-3-oxo-dodecanoyl-ACP:NADP+ oxidoreductase, EC 1.1.1.100
   H+ + NADPH + 10-methyl-3-oxo-dodecanoyl-ACP <-> NADP + 10-methyl-3-hydroxy-dodecanoyl-ACP  (cytosol)

53. 12-methyl-3-oxo-tetra-decanoyl-ACP:NADP+ oxidoreductase, EC 1.1.1.100
   H+ + NADPH + 12-methyl-3-oxo-tetra-decanoyl-ACP <-> NADP + 12-methyl-3-hydroxy-tetra-decanoyl-ACP  (cytosol)

54. 14-methyl-3-oxo-hexa-decanoyl-ACP:NADP+ oxidoreductase, EC 1.1.1.100
   H+ + NADPH + 14-methyl-3-oxo-hexa-decanoyl-ACP <-> NADP + 14-methyl-3-hydroxy-hexa-decanoyl-ACP  (cytosol)

55. 5-methyl-3-oxo-hexanoyl-ACP:NADP+ oxidoreductase, EC 1.1.1.100
   H+ + NADPH + 5-methyl-3-oxo-hexanoyl-ACP <-> NADP + 5-methyl-3-hydroxy-hexanoyl-ACP  (cytosol)

56. 7-methyl-3-oxo-octanoyl-ACP:NADP+ oxidoreductase, EC 1.1.1.100
   H+ + NADPH + 7-methyl-3-oxo-octanoyl-ACP <-> NADP + 7-methyl-3-hydroxy-octanoyl-ACP  (cytosol)

57. 9-methyl-3-oxo-decanoyl-ACP:NADP+ oxidoreductase, EC 1.1.1.100
   H+ + NADPH + 9-methyl-3-oxo-decanoyl-ACP <-> NADP + 9-methyl-3-hydroxy-decanoyl-ACP  (cytosol)

58. 11-methyl-3-oxo-dodecanoyl-ACP:NADP+ oxidoreductase, EC 1.1.1.100
   H+ + NADPH + 11-methyl-3-oxo-dodecanoyl-ACP <-> NADP + 11-methyl-3-hydroxy-dodecanoyl-ACP  (cytosol)

59. 13-methyl-3-oxo-tetra-decanoyl-ACP:NADP+ oxidoreductase, EC 1.1.1.100
   H+ + NADPH + 13-methyl-3-oxo-tetra-decanoyl-ACP <-> NADP + 13-methyl-3-hydroxy-tetra-decanoyl-ACP  (cytosol)

60. 15-methyl-3-oxo-hexa-decanoyl-ACP:NADP+ oxidoreductase, EC 1.1.1.100
   H+ + NADPH + 15-methyl-3-oxo-hexa-decanoyl-ACP <-> NADP + 15-methyl-3-hydroxy-hexa-decanoyl-ACP  (cytosol)

61. 4-methyl-3-oxo-pentanoyl-ACP:NADP+ oxidoreductase, EC 1.1.1.100
   H+ + NADPH + 4-methyl-3-oxo-pentanoyl-ACP <-> NADP + 4-methyl-3-hydroxy-pentanoyl-ACP  (cytosol)

62. 6-methyl-3-oxo-heptanoyl-ACP:NADP+ oxidoreductase, EC 1.1.1.100
   H+ + NADPH + 6-methyl-3-oxo-heptanoyl-ACP <-> NADP + 6-methyl-3-hydroxy-heptanoyl-ACP  (cytosol)

63. 8-methyl-3-oxo-nonanoyl-ACP:NADP+ oxidoreductase, EC 1.1.1.100
   H+ + NADPH + 8-methyl-3-oxo-nonanoyl-ACP <-> NADP + 8-methyl-3-hydroxy-nonanoyl-ACP  (cytosol)

64. 10-methyl-3-oxo-undecanoyl-ACP:NADP+ oxidoreductase, EC 1.1.1.100
   H+ + NADPH + 10-methyl-3-oxo-undecanoyl-ACP <-> NADP + 10-methyl-3-hydroxy-undecanoyl-ACP  (cytosol)

65. 12-methyl-3-oxo-tridecanoyl-ACP:NADP+ oxidoreductase, EC 1.1.1.100
   H+ + NADPH + 12-methyl-3-oxo-tridecanoyl-ACP <-> NADP + 12-methyl-3-hydroxy-tridecanoyl-ACP  (cytosol)

66. 14-methyl-3-oxo-pentadecanoyl-ACP:NADP+ oxidoreductase, EC 1.1.1.100
   H+ + NADPH + 14-methyl-3-oxo-pentadecanoyl-ACP <-> NADP + 14-methyl-3-hydroxy-pentadecanoyl-ACP  (cytosol)

67. 3-Hydroxyoctodecanoyl-ACP:NADP+ oxidoreductase, EC 1.1.1.100
   H+ + NADPH + 3-Oxooctodecanoyl-ACP <-> NADP + 3-Hydroxyoctodecanoyl-ACP  (cytosol)

68. acyl-[acyl-carrier-protein]:NAD+ oxidoreductase, EC 1.3.1.9
   H+ + NADH + trans-2,3-Dehydroacyl-[acyl-carrier protein] -> NAD + Acyl-[acyl-carrier protein]  (cytosol)
   Genes: CP022479_1_2161

69. (3R)-3-Hydroxypalmitoyl-[acyl-carrier protein] hydro-lyase, EC 4.2.1.59
   R-3-hydroxypalmitoyl-acyl-carrierprotein- <-> H2O + 2-Hexadecenoyl-[acyl-carrier protein]  (cytosol)

70. rxn07579, EC 1.3.1.9
   H+ + NADH + (2E)-Octadecenoyl-[acp] -> NAD + Stearoyl-[acyl-carrier protein]  (cytosol)
   Genes: CP022479_1_2161

71. RXN-9548, EC 3.1.2.14
   H2O + Stearoyl-[acyl-carrier protein] -> H+ + ACP + ocdca  (cytosol)

72. acyl-coenzyme A ligase, EC 6.2.1.2, 6.2.1.3
   ATP + CoA + ocdca -> PPi + H+ + AMP + strcoa  (cytosol)
   Genes: CP022479_1_2324

73. 3-oxoacyl-[acyl-carrier-protein] synthase (n-C12:1), EC 2.3.1.179, 2.3.1.41
   H+ + Malonyl-acyl-carrierprotein- + cis-dec-3-enoyl-[acyl-carrier protein] -> CO2 + ACP + 3-oxo-cis-dodec-5-enoyl-[acyl-carrier protein]  (cytosol)
   Genes: CP022479_1_2165

74. 3-oxoacyl-[acyl-carrier-protein] reductase (n-C12:1), EC 1.1.1.100
   H+ + NADPH + 3-oxo-cis-dodec-5-enoyl-[acyl-carrier protein] <-> NADP + (R)-3-hydroxy-cis-dodec-5-enoyl-[acyl-carrier protein]  (cytosol)

75. 3-hydroxyacyl-[acyl-carrier-protein] dehydratase (n-C12:1), EC 4.2.1.59
   (R)-3-hydroxy-cis-dodec-5-enoyl-[acyl-carrier protein] -> H2O + trans-3-cis-5-dodecenoyl-[acyl-carrier protein]  (cytosol)

76. enoyl-[acyl-carrier-protein] reductase (NADH) (n-C12:1), EC 1.3.1.9
   H+ + NADH + trans-3-cis-5-dodecenoyl-[acyl-carrier protein] <-> NAD + cis-dodec-5-enoyl-[acyl-carrier protein]  (cytosol)
   Genes: CP022479_1_2161

77. 3-oxoacyl-[acyl-carrier-protein] synthase (n-C14:1), EC 2.3.1.179, 2.3.1.41
   H+ + Malonyl-acyl-carrierprotein- + cis-dodec-5-enoyl-[acyl-carrier protein] -> CO2 + ACP + 3-oxo-cis-myristol-7-eoyl-[acyl-carrier protein]  (cytosol)
   Genes: CP022479_1_2165

78. 3-oxoacyl-[acyl-carrier-protein] reductase (n-C14:1), EC 1.1.1.100
   H+ + NADPH + 3-oxo-cis-myristol-7-eoyl-[acyl-carrier protein] <-> NADP + (R)-3-hydroxy-cis-myristol-7-eoyl-[acyl-carrier protein]  (cytosol)

79. 3-hydroxyacyl-[acyl-carrier-protein] dehydratase (n-C14:1), EC 4.2.1.59
   (R)-3-hydroxy-cis-myristol-7-eoyl-[acyl-carrier protein] -> H2O + trans-3-cis-7-myristoleoyl-[acyl-carrier protein]  (cytosol)

80. enoyl-[acyl-carrier-protein] reductase (NADH) (n-C14:1), EC 1.3.1.9
   H+ + NADH + trans-3-cis-7-myristoleoyl-[acyl-carrier protein] <-> NAD + Tetradecenoyl-ACP  (cytosol)
   Genes: CP022479_1_2161

81. 3-oxoacyl-[acyl-carrier-protein] synthase (n-C16:1), EC 2.3.1.179, 2.3.1.41
   H+ + Malonyl-acyl-carrierprotein- + Tetradecenoyl-ACP -> CO2 + ACP + 3-oxo-cis-palm-9-eoyl-[acyl-carrier protein]  (cytosol)
   Genes: CP022479_1_2165

82. 3-oxoacyl-[acyl-carrier-protein] reductase (n-C16:1), EC 1.1.1.100
   H+ + NADPH + 3-oxo-cis-palm-9-eoyl-[acyl-carrier protein] <-> NADP + (R)-3-hydroxy-cis-palm-9-eoyl-[acyl-carrier protein]  (cytosol)

83. 3-hydroxyacyl-[acyl-carrier-protein] dehydratase (n-C16:1), EC 4.2.1.59
   (R)-3-hydroxy-cis-palm-9-eoyl-[acyl-carrier protein] -> H2O + trans-3-cis-9-palmitoleoyl-[acyl-carrier protein]  (cytosol)

84. enoyl-[acyl-carrier-protein] reductase (NADH) (n-C16:1), EC 1.3.1.9
   H+ + NADH + trans-3-cis-9-palmitoleoyl-[acyl-carrier protein] <-> NAD + Hexadecenoyl-ACP  (cytosol)
   Genes: CP022479_1_2161

85. 3-oxoacyl-[acyl-carrier-protein] synthase (n-C18:1), EC 2.3.1.179, 2.3.1.41
   H+ + Malonyl-acyl-carrierprotein- + Hexadecenoyl-ACP -> CO2 + ACP + 3-oxo-cis-vacc-11-enoyl-[acyl-carrier protein]  (cytosol)
   Genes: CP022479_1_2165

86. 3-oxoacyl-[acyl-carrier-protein] reductase (n-C18:1), EC 1.1.1.100
   H+ + NADPH + 3-oxo-cis-vacc-11-enoyl-[acyl-carrier protein] <-> NADP + (R)-3-hydroxy-cis-vacc-11-enoyl-[acyl-carrier protein]  (cytosol)

87. 3-hydroxyacyl-[acyl-carrier-protein] dehydratase (n-C18:1), EC 4.2.1.59
   (R)-3-hydroxy-cis-vacc-11-enoyl-[acyl-carrier protein] -> H2O + trans-3-cis-11-vacceoyl-[acyl-carrier protein]  (cytosol)

88. enoyl-[acyl-carrier-protein] reductase (NADH) (n-C18:1), EC 1.3.1.9
   H+ + NADH + trans-3-cis-11-vacceoyl-[acyl-carrier protein] <-> NAD + Octadecenoyl-ACP  (cytosol)
   Genes: CP022479_1_2161

89. fatty-acid-CoA ligase (decanoate transport via vectoral Co-A coupling), EC 6.2.1.2, 6.2.1.3
   ATP [cytosol] + CoA [cytosol] + H+ [extracellular space] + Decanoate [extracellular space] -> PPi [cytosol] + 2 H+ [cytosol] + AMP [cytosol] + Decanoyl-CoA [cytosol]
   Genes: CP022479_1_2324

90. fatty-acid-CoA ligase (dodecanoate transport via vectoral Co-A coupling), EC 6.2.1.2, 6.2.1.3
   ATP [cytosol] + CoA [cytosol] + H+ [extracellular space] + ddca [extracellular space] -> PPi [cytosol] + 2 H+ [cytosol] + AMP [cytosol] + Lauroyl-CoA [cytosol]
   Genes: CP022479_1_2324

91. fatty-acid-CoA ligase (tetradecanoate transport via vectoral Co-A coupling), EC 6.2.1.2, 6.2.1.3
   ATP [cytosol] + CoA [cytosol] + H+ [extracellular space] + Myristic acid [extracellular space] -> PPi [cytosol] + 2 H+ [cytosol] + AMP [cytosol] + Myristoyl-CoA [cytosol]
   Genes: CP022479_1_2324

92. fatty-acid-CoA ligase (tetradecenoate transport via vectoral Co-A coupling), EC 6.2.1.2, 6.2.1.3
   ATP [cytosol] + CoA [cytosol] + H+ [extracellular space] + tetradecenoate [extracellular space] -> PPi [cytosol] + H+ [cytosol] + AMP [cytosol] + Tetradecenoyl-CoA [cytosol]
   Genes: CP022479_1_2324

93. fatty-acid-CoA ligase (hexadecanoate transport via vectoral Co-A coupling), EC 6.2.1.2, 6.2.1.3
   ATP [cytosol] + CoA [cytosol] + H+ [extracellular space] + Palmitate [extracellular space] -> PPi [cytosol] + 2 H+ [cytosol] + AMP [cytosol] + Palmitoyl-CoA [cytosol]
   Genes: CP022479_1_2324

94. fatty-acid-CoA ligase (hexadecenoate transport via vectoral Co-A coupling), EC 6.2.1.2, 6.2.1.3
   ATP [cytosol] + CoA [cytosol] + H+ [extracellular space] + hexadecenoate [extracellular space] -> PPi [cytosol] + H+ [cytosol] + AMP [cytosol] + Hexadecenoyl-CoA [cytosol]
   Genes: CP022479_1_2324

95. fatty-acid-CoA ligase (octadecanoate transport via vectoral Co-A coupling), EC 6.2.1.2, 6.2.1.3
   ATP [cytosol] + CoA [cytosol] + H+ [extracellular space] + ocdca [extracellular space] -> PPi [cytosol] + 2 H+ [cytosol] + AMP [cytosol] + strcoa [cytosol]
   Genes: CP022479_1_2324

96. fatty-acid-CoA ligase (octadecenoate transport via vectoral Co-A coupling), EC 6.2.1.2, 6.2.1.3
   ATP [cytosol] + CoA [cytosol] + H+ [extracellular space] + octadecenoate [extracellular space] -> PPi [cytosol] + H+ [cytosol] + AMP [cytosol] + Octadecenoyl-CoA [cytosol]
   Genes: CP022479_1_2324

97. fatty-acid-CoA ligase (hexanoate transport via vectoral Co-A coupling), EC 6.2.1.2, 6.2.1.3
   ATP [cytosol] + CoA [cytosol] + H+ [extracellular space] + Hexanoate [extracellular space] -> PPi [cytosol] + 2 H+ [cytosol] + AMP [cytosol] + Hexanoyl-CoA [cytosol]
   Genes: CP022479_1_2324

98. fatty-acid-CoA ligase (octanoate transport via vectoral Co-A coupling), EC 6.2.1.2, 6.2.1.3
   ATP [cytosol] + CoA [cytosol] + H+ [extracellular space] + octanoate [extracellular space] -> PPi [cytosol] + 2 H+ [cytosol] + AMP [cytosol] + Octanoyl-CoA [cytosol]
   Genes: CP022479_1_2324

99. fatty-acid--CoA ligase (octadecynoate), EC 6.2.1.2, 6.2.1.3
   ATP + CoA + octadecynoate -> PPi + AMP + Octadecynoyl-CoA  (cytosol)
   Genes: CP022479_1_2324

100. fatty-acyl-ACP hydrolase, EC 3.1.2.14
   H2O + Octadecanoyl-ACP -> H+ + ACP + ocdca  (cytosol)

101. fatty-acid--CoA ligase (Iso-C16:1), EC 6.2.1.2, 6.2.1.3
   ATP + CoA + Fatty acid (Iso-C16:1) <-> PPi + H+ + AMP + Iso-C16:1 CoA  (cytosol)
   Genes: CP022479_1_2324

102. fatty-acid--CoA ligase (anteiso-C17:1), EC 6.2.1.2, 6.2.1.3
   ATP + CoA + Fatty acid (Anteiso-C17:1) <-> PPi + H+ + AMP + Anteiso-C17:1 CoA  (cytosol)
   Genes: CP022479_1_2324

103. fatty-acid--CoA ligase (Iso-C17:1), EC 6.2.1.2, 6.2.1.3
   ATP + CoA + Fatty acid (Iso-C17:1) <-> PPi + H+ + AMP + Iso-C17:1 CoA  (cytosol)
   Genes: CP022479_1_2324

104. fatty-acid--CoA ligase (Iso-C14:0), EC 6.2.1.2, 6.2.1.3
   ATP + CoA + fa1 -> PPi + AMP + Iso-C14:0 CoA  (cytosol)
   Genes: CP022479_1_2324

105. fatty-acid--CoA ligase (anteiso-C15:0), EC 6.2.1.2, 6.2.1.3
   ATP + CoA + fa4 -> PPi + AMP + Anteiso-C15:0 CoA  (cytosol)
   Genes: CP022479_1_2324

106. fatty-acid--CoA ligase (Iso-C15:0), EC 6.2.1.2, 6.2.1.3
   ATP + CoA + fa3 -> PPi + AMP + Iso-C15:0 CoA  (cytosol)
   Genes: CP022479_1_2324

107. fatty-acid--CoA ligase (Iso-C16:0), EC 6.2.1.2, 6.2.1.3
   ATP + CoA + fa6 -> PPi + AMP + Iso-C16:0 CoA  (cytosol)
   Genes: CP022479_1_2324

108. fatty-acid--CoA ligase (Iso-C17:0), EC 6.2.1.2, 6.2.1.3
   ATP + CoA + fa11 -> PPi + AMP + Iso-C17:0 CoA  (cytosol)
   Genes: CP022479_1_2324

109. acyl coa transferase (c18:1(c9)), EC 6.2.1.2, 6.2.1.3
   ATP + CoA + Oleate -> PPi + H+ + AMP + cis-octadec-9-enoyl-coa  (cytosol)
   Genes: CP022479_1_2324

110. b-ketoacyl synthetase (Iso-C14:0), EC 2.3.1.179, 2.3.1.41
   12 H+ + 8 NADPH + 4 Malonyl-acyl-carrierprotein- + Iso-C6:0 ACP -> 4 H2O + 4 CO2 + 8 NADP + 4 ACP + Iso-C14:0 ACP  (cytosol)
   Genes: CP022479_1_2165

111. b-ketoacyl synthetase (Iso-C15:0), EC 2.3.1.179, 2.3.1.41
   12 H+ + 8 NADPH + 4 Malonyl-acyl-carrierprotein- + Iso-C7:0 ACP -> 4 H2O + 4 CO2 + 8 NADP + 4 ACP + iso-C15:0 ACP  (cytosol)
   Genes: CP022479_1_2165

112. b-ketoacyl synthetase (C15:0), EC 2.3.1.179, 2.3.1.41
   15 H+ + 10 NADPH + 5 Malonyl-acyl-carrierprotein- + Fatty Acid (n-C5:0 ACP) -> 5 H2O + 5 CO2 + 10 NADP + 5 ACP + pentadecanoyl-ACP (n-C15:0ACP)  (cytosol)
   Genes: CP022479_1_2165

113. b-ketoacyl synthetase (Iso-C16:0), EC 2.3.1.179, 2.3.1.41
   15 H+ + 10 NADPH + 5 Malonyl-acyl-carrierprotein- + Iso-C6:0 ACP -> 5 H2O + 5 CO2 + 10 NADP + 5 ACP + Iso-C16:0 ACP  (cytosol)
   Genes: CP022479_1_2165

114. b-ketoacyl synthetase (C17:0), EC 2.3.1.179, 2.3.1.41
   18 H+ + 12 NADPH + 6 Malonyl-acyl-carrierprotein- + Fatty Acid (n-C5:0 ACP) -> 6 H2O + 6 CO2 + 12 NADP + 6 ACP + heptadecanoyl-ACP (n-C17:0ACP)  (cytosol)
   Genes: CP022479_1_2165

Subsystem: stearate biosynthesis II (bacteria and plants)